Glycine, serine and threonine metabolism in an organism or community that the file does not name
Subsystem of GCF_964063355.1_Latilactobacillus_curvatus_CIRM-BIA2781_protein_gapfilled_noO2_appliedMedium (Shinzen31/models_gapfilled), a genome-scale metabolic model of an organism or community that the file does not name. It holds 5 reactions and 8 genes.
The model file names no subsystems; reactions are grouped by the subsystem or pathway that their identifiers have in BiGG, VMH, KEGG or MetaCyc, so a group may be only a fragment of its pathway.

reaction | equation | compartment | EC | gene rule | PMID
rxn00737_c0: L-threonine ammonia-lyase (2-oxobutanoate-forming) | L-Threonine => 2-Oxobutyrate + NH3 | cytosol | 4.3.1.19 | WP_367370166.1 | -
rxn10770_c0: choline dehydrogenase | NAD + Choline <=> Betaine aldehyde + NADH + H+ | cytosol | 1.1.1.1 | WP_223316166.1 or WP_260153872.1 or WP_367370168.1 | -
rxn01101_c0: 3-Phospho-D-glycerate:NAD+ 2-oxidoreductase | NAD + 3-Phosphoglycerate <=> 3-Phosphonooxypyruvate + NADH + H+ | cytosol | 1.1.1.95 | WP_223315918.1 | -
rxn00692_c0: 5,10-Methylenetetrahydrofolate:glycine hydroxymethyltransferase | H2O + Glycine + 5-10-Methylenetetrahydrofolate <=> L-Serine + Tetrahydrofolate | cytosol | 2.1.2.1 | WP_004269995.1 | -
rxn00165_c0: L-serine ammonia-lyase | L-Serine => NH3 + Pyruvate | cytosol | 4.2.1.13, 4.3.1.17, 4.3.1.19 | (WP_004270582.1 and WP_004270577.1) or WP_367370166.1 | -